One subsystem of AGORA 1.03 Bacteroides sp. 2_1_33B, a genome-scale metabolic model of Bacteroides sp. 2_1_33B: 9 reactions and 6 genes.

reaction | equation | compartment | EC | gene rule | PMID
4-amino-5-hydroxymethyl-2-methylpyrimidine synthetase | 5-amino-1-(5-phospho-D-ribosyl)imidazole + H2O -> 4-Amino-5-hydroxymethyl-2-methylpyrimidine + glycolaldehyde + 0.5 O2 + phosphate | cytosol | - | 469589.3.peg.480 | -
hydroxymethylpyrimidine kinase (ATP) | 4-Amino-5-hydroxymethyl-2-methylpyrimidine + ATP -> 4-Amino-2-methyl-5-phosphomethylpyrimidine + ADP + H+ | cytosol | 2.7.1.49 | 469589.3.peg.477 | -
phosphomethylpyrimidine kinase | 4-Amino-2-methyl-5-phosphomethylpyrimidine + ATP -> 2-Methyl-4-amino-5-hydroxymethylpyrimidine diphosphate + ADP | cytosol | 2.7.4.7 | 469589.3.peg.477 | -
thiamine-phosphate diphosphorylase | 2-Methyl-4-amino-5-hydroxymethylpyrimidine diphosphate + 4-Methyl-5-(2-phosphoethyl)-thiazole + H+ -> Diphosphate + Thiamin monophosphate | cytosol | 2.5.1.3 | 469589.3.peg.478 and 469589.3.peg.479 | -
Thiamin Phosphatase | H2O + Thiamin monophosphate -> phosphate + Thiamin | cytosol | 3.1.3.2 | - | -
Thiamin Pyrophosphokinase (Ec 2.7.6.2) | ATP + Thiamin -> AMP + H+ + Thiamine diphosphate | cytosol | 2.7.6.2 | 469589.3.peg.1886 | -
thiamine-phosphate kinase | ATP + Thiamin monophosphate -> ADP + Thiamine diphosphate | cytosol | 2.7.4.16 | 469589.3.peg.1286 | -
4-amino-2-methyl-5-phosphomethylpyrimidine synthetase | 5-amino-1-(5-phospho-D-ribosyl)imidazole + H2O + NAD+ -> 4-Amino-2-methyl-5-phosphomethylpyrimidine + 2 Formate + 3 H+ + NADH | cytosol | - | 469589.3.peg.480 | -
thiazole phosphate synthesis | ATP + L-cysteine + 1-deoxy-D-xylulose 5-phosphate + L-tyrosine -> 4-Hydroxy-benzyl alcohol + 4-Methyl-5-(2-phosphoethyl)-thiazole + L-alanine + AMP + CO2 + H2O + H+ + Diphosphate | cytosol | - | - | -

Genes: 469589.3.peg.480, 469589.3.peg.477, 469589.3.peg.1886, 469589.3.peg.1286, 469589.3.peg.478, 469589.3.peg.479

Subsystem: Thiamine metabolism